Oscillatoria-nigro-viridis (paromita98/RECONSTRUCTION-OF-GENOME-SCALE-METABOLIC-MODEL): lipid IVA biosynthesis (H. pylori)
Organism: an organism or community that the file does not name
6 reactions and 2 genes.

- UDP-N-acetylglucosamine + HMA -> UDP-3-O-(beta-hydroxymyristoyl)-N-acetylglucosamine + ACP in the cytosol. (R)-3-Hydroxytetradecanoly-[acyl-carrier-protein]:UDP-N-acetyl-glucosamine 3-O-(3-hydroxytetradecanoyl)transferase (EC 2.3.1.129), encoded by NC_019729_1_5248029_5248778. KEGG R04567; MetaNetX MNXR105028.
- H2O + UDP-3-O-(beta-hydroxymyristoyl)-N-acetylglucosamine <-> Acetate + UDP-3-O-(beta-hydroxymyristoyl)-D-glucosamine in the cytosol. UDP-3-O-[(3R)-3-hydroxymyristoyl]-N-acetylglucosamine amidohydrolase (EC 3.5.1.108), no gene assigned. KEGG R04587; MetaNetX MNXR105110.
- UDP-3-O-(beta-hydroxymyristoyl)-D-glucosamine + HMA -> H+ + UDP-2,3-bis(3-hydroxytetradecanoyl)glucosamine + ACP in the cytosol. (3R)-3-hydroxymyristoyl-[acyl-carrier protein]:UDP-3-O-[(3R)-3-hydroxymyristoyl]-alpha-D-glucosamine N-acetyltransferase (EC 2.3.1.191), no gene assigned. KEGG R04550; MetaNetX MNXR105007.
- H2O + UDP-2,3-bis(3-hydroxytetradecanoyl)glucosamine -> 2 H+ + UMP + Lipid X in the cytosol. UDP-2,3-bis[(3R)-3-hydroxymyristoyl]-alpha-D-glucosamine 2,3-bis[(3R)-3-hydroxymyristoyl]-beta-D-glucosaminyl 1-phosphate phosphohydrolase (EC 3.6.1.54), no gene assigned. KEGG R04549; MetaNetX MNXR105170.
- UDP-2,3-bis(3-hydroxytetradecanoyl)glucosamine + Lipid X <-> UDP + Lipid A disaccharide in the cytosol. UDP-2,3-bis(3-hydroxytetradecanoyl)glucosamine:2,3-bis-(3-hydroxytetradecanoyl)-alpha-D-glucosaminyl-1-phosphate 2,3-bis(3-hydroxytetradecanoyl)-glucosaminyltransferase (EC 2.4.1.182), encoded by NC_019729_1_5249465_5250616. KEGG R04606; MetaNetX MNXR101119.
- ATP + Lipid A disaccharide -> H+ + ADP + Lipid IV(A) in the cytosol. ATP:2,3,2',3'-tetrakis(3-hydroxytetradecanoyl)-D-glucosaminyl-beta-D-1,6-glucosaminyl-alpha-phosphate 4-O'-phosphotransferase (EC 2.7.1.130), no gene assigned. KEGG R04657; MetaNetX MNXR104762.